One subsystem of Lactobacillus salivarius strain JCM 1230 (Tjmoutinho/Lactobacillus), a genome-scale metabolic model of Ligilactobacillus salivarius: 14 reactions and 12 genes.
The model file names no subsystems; reactions are grouped by the subsystem or pathway that their identifiers have in BiGG, VMH, KEGG or MetaCyc, so a group may be only a fragment of its pathway.

1. ATP:D-ribose 5-phosphotransferase, EC 2.7.1.15
   ATP + D-Ribose <=> ADP + H+ + ribose-5-phosphate  (cytosol)
   Genes: 1624__SBML_DOT1SBML_DOT__peg_._779

2. ATP:D-ribose-5-phosphate diphosphotransferase, EC 2.7.6.1
   ATP + ribose-5-phosphate <=> AMP + H+ + PRPP  (cytosol)
   Genes: 1624__SBML_DOT1SBML_DOT__peg_._1157 or 1624__SBML_DOT1SBML_DOT__peg_._1569

3. D-Ribose 1,5-phosphomutase, EC 5.4.2.2, 5.4.2.7
   Ribose 1-phosphate <=> ribose-5-phosphate  (cytosol)
   Genes: 1624__SBML_DOT1SBML_DOT__peg_._820

4. ATP:2-dehydro-3-deoxy-D-gluconate 6-phosphotransferase, EC 2.7.1.178, 2.7.1.45
   ATP + 2-keto-3-deoxygluconate <=> ADP + H+ + 2-Keto-3-deoxy-6-phosphogluconate  (cytosol)
   Genes: 1624__SBML_DOT1SBML_DOT__peg_._1134

5. 2-dehydro-3-deoxy-D-gluconate-6-phosphate D-glyceraldehyde-3-phosphate-lyase, EC 4.1.2.-, 4.1.2.14
   2-Keto-3-deoxy-6-phosphogluconate <=> Pyruvate + Glyceraldehyde3-phosphate  (cytosol)
   Genes: 1624__SBML_DOT1SBML_DOT__peg_._41 and 1624__SBML_DOT1SBML_DOT__peg_._41

6. Sedoheptulose-7-phosphate:D-glyceraldehyde-3-phosphate glycolaldehyde transferase, EC 2.2.1.1
   Glyceraldehyde3-phosphate + Sedoheptulose7-phosphate => ribose-5-phosphate + D-Xylulose5-phosphate  (cytosol)

7. D-Ribulose-5-phosphate 3-epimerase, EC 5.1.3.1
   D-Ribulose5-phosphate <=> D-Xylulose5-phosphate  (cytosol)
   Genes: 1624__SBML_DOT1SBML_DOT__peg_._1121

8. D-Xylulose 5-phosphate D-glyceraldehyde-3-phosphate-lyase (adding phosphate; acetyl-phosphate-forming), EC 4.1.2.22, 4.1.2.9
   Phosphate + D-Xylulose5-phosphate => H2O + Glyceraldehyde3-phosphate + Acetylphosphate  (cytosol)
   Genes: 1624__SBML_DOT1SBML_DOT__peg_._1049

9. ATP:(R)-glycerate 2-phosphotransferase, EC 2.7.1.-, 2.7.1.165, 2.7.1.31
   ATP + Glycerate <=> ADP + H+ + 2-Phospho-D-glycerate  (cytosol)
   Genes: 1624__SBML_DOT1SBML_DOT__peg_._1219

10. Deoxyribokinase, EC 2.7.1.15
   ADP + H+ + deoxyribose-5-phosphate <=> ATP + Thyminose  (cytosol)
   Genes: 1624__SBML_DOT1SBML_DOT__peg_._779

11. beta-D-Glucose-6-phosphate:NADP+ 1-oxoreductase, EC 1.1.1.49
   NADP + beta-D-Glucose 6-phosphate <=> NADPH + H+ + 6-phospho-D-glucono-1-5-lactone  (cytosol)
   Genes: 1624__SBML_DOT1SBML_DOT__peg_._76

12. 6-Phospho-D-glucono-1,5-lactone lactonohydrolase, EC 3.1.1.31
   H2O + 6-phospho-D-glucono-1-5-lactone => H+ + 6-Phospho-D-gluconate  (cytosol)
   Genes: 1624__SBML_DOT1SBML_DOT__peg_._658

13. 6-Phospho-D-gluconate:NADP+ 2-oxidoreductase (decarboxylating), EC 1.1.1.351, 1.1.1.44
   NADP + 6-Phospho-D-gluconate => NADPH + CO2 + D-Ribulose5-phosphate  (cytosol)
   Genes: 1624__SBML_DOT1SBML_DOT__peg_._255

14. D-ribose-5-phosphate aldose-ketose-isomerase, EC 5.3.1.6
   D-Ribulose5-phosphate => ribose-5-phosphate  (cytosol)

Subsystem: Pentose phosphate pathway